toxoflavin biosynthesis in an organism or community that the file does not name
Subsystem of miBC2022_Adlercreutzia_murintestinalis_DSM112345-draft (thh32/MiMiC2), a genome-scale metabolic model of an organism or community that the file does not name. It holds 5 reactions and 2 genes.

reaction | equation | compartment | EC | gene rule | PMID
rxn00300_c0: GTP 7,8-8,9-dihydrolase (diphosphate-forming) | 3 H2O + GTP -> 3 H+ + Formate + PPi + 2,5-Diamino-6-(5'-phosphoribosylamino)-4-pyrimidineone | cytosol | 3.5.4.25 | NODE_3_length_125687_cov_15.087445_104091_105281 | -
rxn02475_c0: 2,5-Diamino-6-hydroxy-4-(5-phosphoribosylamino)-pyrimidine 2-aminohydrolase | H+ + H2O + 2,5-Diamino-6-(5'-phosphoribosylamino)-4-pyrimidineone -> NH3 + 5-Amino-6--5-phosphoribosylaminouracil | cytosol | 3.5.4.26 | NODE_8_length_92027_cov_14.737673_13608_12469 | -
rxn02474_c0: 5-amino-6-(5-phosphoribitylamino)uracil:NADP+ 1'-oxidoreductase | NADP + 5-Amino-6--5-phosphoribitylaminouracil <-> H+ + NADPH + 5-Amino-6--5-phosphoribosylaminouracil | cytosol | 1.1.1.193 | NODE_8_length_92027_cov_14.737673_13608_12469 | -
rxn10506_c0: 2,5-diamino-6-ribitylamino-4(3H)-pyrimidinone 5'-phosphate deaminase | H+ + H2O + 2,5-diamino-6-ribitylamino-4(3H)-pyrimidinone 5'-phosphate -> NH3 + 5-Amino-6--5-phosphoribitylaminouracil | cytosol | 3.5.4.26 | NODE_8_length_92027_cov_14.737673_13608_12469 | -
rxn05039_c0: pyrimidine phosphatase | H2O + 5-Amino-6--5-phosphoribitylaminouracil -> 4--1-D-Ribitylamino-5-aminouracil + Phosphate | cytosol | 3.1.3.104 | - | -

Genes: NODE_3_length_125687_cov_15.087445_104091_105281, NODE_8_length_92027_cov_14.737673_13608_12469